CMP phosphorylation in an organism or community that the file does not name
Subsystem of SRR22360818_bin.14 (ParkinsonLab/Chicken_microbiome), a genome-scale metabolic model of an organism or community that the file does not name. It holds 14 reactions and 3 genes.
The model file names no subsystems; reactions are grouped by the subsystem or pathway that their identifiers have in BiGG, VMH, KEGG or MetaCyc, so a group may be only a fragment of its pathway.

reaction | equation | compartment | EC | gene rule | PMID
ATP:2'-deoxy-5-hydroxymethylcytidine-5'-diphosphate phosphotransferase | ATP + 2'-Deoxy-5-hydroxymethylcytidine-5'-diphosphate <=> ADP + 2'-Deoxy-5-hydroxymethylcytidine-5'-triphosphate | cytosol | 2.7.4.6 | k141_2671_705_82 or k141_6981_425_1048 | -
ATP:UDP phosphotransferase | ATP + UDP <=> ADP + UTP | cytosol | 2.7.4.6 | k141_2671_705_82 or k141_6981_425_1048 | -
ATP:GDP phosphotransferase | ATP + GDP <=> ADP + GTP | cytosol | 2.7.4.6 | k141_2671_705_82 or k141_6981_425_1048 | -
ATP:nucleoside-diphosphate phosphotransferase | ATP + NDP <=> ADP + NTP | cytosol | 2.7.4.6 | k141_2671_705_82 or k141_6981_425_1048 | -
ATP:CMP phosphotransferase | ATP + H+ + CMP => ADP + CDP | cytosol | 2.7.4.22, 2.7.4.14, 2.7.4.5 | k141_78940_1802_1134 | -
ATP:CDP phosphotransferase | ATP + CDP <=> ADP + CTP | cytosol | 2.7.4.6 | k141_2671_705_82 or k141_6981_425_1048 | -
ATP:IDP phosphotransferase | ATP + IDP <=> ADP + ITP | cytosol | 2.7.4.6 | k141_2671_705_82 or k141_6981_425_1048 | -
ATP:dADP phosphotransferase | ATP + dADP <=> ADP + dATP | cytosol | 2.7.4.6 | k141_2671_705_82 or k141_6981_425_1048 | -
ATP:dCMP phosphotransferase | ATP + H+ + dCMP <=> ADP + dCDP | cytosol | 2.7.4.22, 2.7.4.14, 2.7.4.5 | k141_78940_1802_1134 | -
ATP:dCDP phosphotransferase | ATP + dCDP <=> ADP + dCTP | cytosol | 2.7.4.6 | k141_2671_705_82 or k141_6981_425_1048 | -
ATP:dGDP phosphotransferase | ATP + dGDP <=> ADP + dGTP | cytosol | 2.7.4.6 | k141_2671_705_82 or k141_6981_425_1048 | -
ATP:dTDP phosphotransferase | ATP + dTDP <=> ADP + TTP | cytosol | 2.7.4.6 | k141_2671_705_82 or k141_6981_425_1048 | -
ATP:dUDP phosphotransferase | ATP + dUDP <=> ADP + dUTP | cytosol | 2.7.4.6 | k141_2671_705_82 or k141_6981_425_1048 | -
ATP:dIDP phosphotransferase | ATP + dIDP <=> ADP + dITP | cytosol | 2.7.4.6 | k141_2671_705_82 or k141_6981_425_1048 | -

Genes: k141_2671_705_82, k141_6981_425_1048, k141_78940_1802_1134